Biosynthesis of ansamycins in Actinobacillus suis H91-0380
Subsystem of Path2Models BMID000000142809, a genome-scale metabolic model of Actinobacillus suis H91-0380. It holds 1 reaction and 1 gene.
The model assigns no subsystems; reactions are grouped by the KEGG pathway of their KEGG reaction, so a group may be only a fragment of its pathway. Arrows are two-way because the pipeline did not curate directions.

- sedoheptulose 7-phosphate(2-) + 1-deoxy-1-imino-D-erythrose 4-phosphate <=> 3-amino-3-deoxy-D-fructose 6-phosphate + D-ribose 5-phosphate in the intracellular. sedoheptulose-7-phosphate:D-glyceraldehyde-3-phosphate glycolaldehydetransferase (EC 2.2.1.-, 2.2.1.1), encoded by ASU2_01750. KEGG R06590.